One subsystem of ArabidopsisCoreModel (emilpaulitz/PCM), a genome-scale metabolic model of Arabidopsis thaliana: 3 reactions and 1 gene.

reaction | equation | compartment | EC | gene rule | PMID
2-methyl-4-amino-5-hydroxymethylpyrimidine-diphosphate:4-methyl-5-(2-phosphoethyl)-thiazole 2-methyl-4-aminopyridine-5-methenyltransferase | H+ + 4-Amino-5-hydroxymethyl-2-methylpyrimidine diphosphate + 4-Methyl-5-(2-phosphooxyethyl)thiazole => Diphosphate, Pyrophosphate + Thiamin monophosphate | chloroplast | 2.5.1.3 | TH1 [At1g22940] | -
thiamin monophosphate phosphohydrolase | H2O + Thiamin monophosphate => Orthophosphate + Thiamine | chloroplast | 3.1.3.1, 3.1.3.100, 3.1.3.2 | - | -
ATP:thiamine diphosphotransferase | ATP + Thiamine => H+ + Adenosine 5-phosphate + ThPP, Thiamine pyrophosphate | chloroplast | 2.7.6.2 | - | -

Subsystem: Thiamine metabolism,MetaCyc:thiamine diphosphate biosynthesis IV (eukaryotes)